One subsystem of AGORA2 Salmonella enterica subsp enterica serovar Agona str 68 U 05, a genome-scale metabolic model of Salmonella enterica subsp enterica serovar Agona str 68 U 05, version 2.01: 19 reactions and 27 genes.

reaction | equation | compartment | EC | gene rule | PMID
ATP phosphoribosyltransferase | ATP + 5-Phospho-alpha-D-ribose 1-diphosphate => Diphosphate + 1-(5-Phosphoribosyl)-ATP | cytosol | 2.4.2.17 | 1265620.3.3222_1.peg | -
phosphoribosyl-ATP pyrophosphatase | H2O + 1-(5-Phosphoribosyl)-ATP => H+ + Diphosphate + 1-(5-Phosphoribosyl)-AMP | cytosol | 3.6.1.31 | 1265620.3.3215_5_4.peg | -
phosphoribosyl-AMP cyclohydrolase | H2O + 1-(5-Phosphoribosyl)-AMP => 1-(5-Phosphoribosyl)-5-[(5-phosphoribosylamino)methylideneamino]imidazole-4-carboxamide | cytosol | 3.5.4.19 | 1265620.3.3215_5_4.peg | -
1-(5-phosphoribosyl)-5-[(5-phosphoribosylamino)methylideneamino)imidazole-4-carboxamide isomerase | 1-(5-Phosphoribosyl)-5-[(5-phosphoribosylamino)methylideneamino]imidazole-4-carboxamide <=> 5-[(5-phospho-1-deoxyribulos-1-ylamino)methylideneamino]-1-(5-phosphoribosyl)imidazole-4-carboxamide | cytosol | 5.3.1.16 | 1265620.3.3217_6.peg | -
Imidazole-glycerol-3-phosphate synthase | L-glutamine + 5-[(5-phospho-1-deoxyribulos-1-ylamino)methylideneamino]-1-(5-phosphoribosyl)imidazole-4-carboxamide => 5-Amino-1-(5-Phospho-D-ribosyl)imidazole-4-carboxamide + D-erythro-1-(Imidazol-4-yl)glycerol 3-phosphate + L-glutamate + H+ | cytosol | 2.4.2.- | 1265620.3.3218_7.peg | -
imidazoleglycerol-phosphate dehydratase | D-erythro-1-(Imidazol-4-yl)glycerol 3-phosphate => H2O + 3-(Imidazol-4-yl)-2-oxopropyl phosphate | cytosol | 4.2.1.19 | 1265620.3.3219_11_8.peg | -
Histidinol-phosphate aminotransferase (EC 2.6.1.9) | 2-Oxoglutarate + L-Histidinol phosphate <=> L-glutamate + 3-(Imidazol-4-yl)-2-oxopropyl phosphate | cytosol | 2.6.1.9 | 1265620.3.3220_9.peg | -
histidinol-phosphatase | H2O + L-Histidinol phosphate => L-Histidinol + phosphate | cytosol | 3.1.3.15 | 1265620.3.3219_11_8.peg | -
histidinol dehydrogenase | H2O + L-Histidinol + 2 NAD+ => 3 H+ + L-histidine + 2 NADH | cytosol | 1.1.1.23 | 1265620.3.3221_15.peg | -
Histidase | L-histidine => Ammonium + Urocanate | cytosol | 4.3.1.3 | SA68_RS23355 or WP_001095229.1 | -
Urocanase | H2O + Urocanate => 4-Imidazolone-5-propanoate | cytosol | 4.2.1.49 | SA68_RS23360 or WP_001115217.1 | -
Imidazolonepropionase | 4-Imidazolone-5-propanoate + H2O => N-Formimidoyl-L-glutamate + H+ | cytosol | 3.5.2.7 | SA68_RS23375 or WP_001249477.1 | -
formimidoylglutamase | N-Formimidoyl-L-glutamate + H2O + H+ => Formamide + L-glutamate | cytosol | 3.5.3.8 | SA68_RS23370 or SA68_RS28175 | -
Histidine Decarboxylase | H+ + L-histidine => CO2 + Histamine | cytosol | 4.1.1.22, 4.1.1.28 | SA68_RS23000 or WP_001005548.1 | -
L-histidinol:NAD+ oxidoreductase | L-Histidinol + NAD+ <=> H+ + L-Histidinal + NADH | cytosol | - | (WP_000009622.1 or SA68_RS21450) or (SA68_RS21450 or WP_000009622.1) | -
L-histidinal:NAD+ oxidoreductase | H2O + L-Histidinal + NAD+ => 2 H+ + L-histidine + NADH | cytosol | - | (SA68_RS21450 or WP_000009622.1) or (WP_000009622.1 or SA68_RS21450) | -
Imidazole Acetaldeyde Dehydrogenase | H2O + imidazole-4-acetaldehyde + NAD+ => 2 H+ + imidazol-4-ylacetate + NADH | cytosol | 1.2.1.3 | WP_000183988.1 or SA68_RS08455 or WP_000985847.1 or WP_001075642.1 or WP_000153505.1 or WP_001097674.1 | -
iad[c] amidohydrolase | H2O + Indole-3-acetamide => indole-3-acetate + Ammonium | cytosol | 3.5.1.4 | SA68_RS26030 | -
N-Formyl-L-aspartate amidohydrolase | H2O + N-Formyl-L-aspartate <=> L-aspartate + Formate | cytosol | - | SA68_RS20405 | -

Genes: 1265620.3.3222_1.peg, SA68_RS23370, SA68_RS28175, SA68_RS23355, WP_001095229.1, SA68_RS23000, WP_001005548.1, 1265620.3.3221_15.peg, WP_000009622.1, SA68_RS21450, 1265620.3.3219_11_8.peg, 1265620.3.3220_9.peg, 1265620.3.3218_7.peg, WP_000183988.1, SA68_RS08455, WP_000985847.1, WP_001075642.1, WP_000153505.1, WP_001097674.1, SA68_RS26030, SA68_RS23375, WP_001249477.1, SA68_RS20405, 1265620.3.3215_5_4.peg, 1265620.3.3217_6.peg, SA68_RS23360, WP_001115217.1

Subsystem: Histidine metabolism